A KEGG organism pathway
Organism: Flavobacterium litorale (Prokaryotes > Bacteria > Bacteroidota > Flavobacterium) (part 2 of 2)
Genes are placed on KEGG's reference pathway by orthology. The organism may not use every step.

[Further reactions]
Acyl-carrier protein + Malonyl-CoA <=> Malonyl-[acyl-carrier protein]. Malonyl-CoA + Acyl-carrier protein <=> CoA + Malonyl-[acyl-carrier protein] (R01626, EC 2.3.1.39). Catalysed by [acyl-carrier-protein] S-malonyltransferase: fabD (K1I41_01650).
Acetyl-CoA <=> Malonyl-CoA. ATP + Acetyl-CoA + HCO3- <=> ADP + Orthophosphate + Malonyl-CoA (R00742, EC 6.4.1.2). Catalysed by acetyl-CoA carboxylase, biotin carboxylase subunit: accC (K1I41_02515), accC (K1I41_04940); acetyl-CoA carboxylase carboxyl transferase subunit alpha: K1I41_07470; acetyl-CoA carboxylase carboxyl transferase subunit beta: accD (K1I41_05955); acetyl-CoA carboxylase biotin carboxyl carrier protein: accB (K1I41_02520).
Acetate <=> Acetyl-CoA. ATP + Acetate + CoA <=> AMP + Diphosphate + Acetyl-CoA (R00235, EC 6.2.1.1). Catalysed by acetyl-CoA synthetase: acs (K1I41_10045).
Propanoyl-CoA + Acetyl-CoA <=> 2-Methylacetoacetyl-CoA. Propanoyl-CoA + Acetyl-CoA <=> CoA + 2-Methylacetoacetyl-CoA (R00927, EC 2.3.1.16). Catalysed by acetyl-CoA acyltransferase: K1I41_11375.
Malonyl-CoA <=> Dodecanoyl-[acyl-carrier protein]. Malonyl-CoA + Acetyl-CoA <=> Dodecanoyl-[acyl-carrier protein] (R11671). Catalysed by 3-oxoacyl-[acyl-carrier protein] reductase: fabG (K1I41_10535); enoyl-[acyl-carrier protein] reductase I: K1I41_11015; [acyl-carrier-protein] S-malonyltransferase: fabD.
4-Hydroxybenzoyl-CoA <=> 4-Hydroxybenzoate. 4-Hydroxybenzoyl-CoA + H2O <=> 4-Hydroxybenzoate + CoA (R01301, EC 3.1.2.23). Catalysed by 4-hydroxybenzoyl-CoA thioesterase: K1I41_09585.
L-Aspartate <=> Oxaloacetate. L-Aspartate + 2-Oxoglutarate <=> Oxaloacetate + L-Glutamate (R00355, EC 2.6.1.1). Catalysed by aspartate aminotransferase: K1I41_01630, K1I41_08050.
Oxaloacetate <=> Phosphoenolpyruvate. ATP + Oxaloacetate <=> ADP + Phosphoenolpyruvate + CO2 (R00341, EC 4.1.1.49). Catalysed by phosphoenolpyruvate carboxykinase (ATP): pckA (K1I41_05265).
Pyruvate <=> Phosphoenolpyruvate. ATP + Pyruvate + H2O <=> AMP + Phosphoenolpyruvate + Orthophosphate (R00199, EC 2.7.9.2). Catalysed by pyruvate, water dikinase: ppsA (K1I41_07480).
Pyruvate <=> Phosphoenolpyruvate. ATP + Pyruvate <=> ADP + Phosphoenolpyruvate (R00200, EC 2.7.1.40). Catalysed by pyruvate kinase: pyk (K1I41_03035).
Pyruvate <=> Acetyl-CoA. Pyruvate + CoA + NAD+ <=> Acetyl-CoA + CO2 + NADH + H+ (R00209, EC 1.2.1.104). Catalysed by pyruvate dehydrogenase E1 component subunit alpha: pdhA (K1I41_01150); pyruvate dehydrogenase E1 component subunit beta: K1I41_06040; dihydrolipoyl dehydrogenase: lpdA; pyruvate dehydrogenase E2 component (dihydrolipoyllysine-residue acetyltransferase): K1I41_01145.
L-Tyrosine <=> 3-(4-Hydroxyphenyl)pyruvate. L-Tyrosine + 2-Oxoglutarate <=> 3-(4-Hydroxyphenyl)pyruvate + L-Glutamate (R00734, EC 2.6.1.1). Catalysed by aspartate aminotransferase: K1I41_01630, K1I41_08050.
all-trans-Neurosporene <=> beta-Zeacarotene (R04801, EC 5.5.1.19). Catalysed by lycopene beta-cyclase: K1I41_04460.
Dimethylallyl diphosphate <=> tRNA containing 6-isopentenyladenosine. Dimethylallyl diphosphate + tRNA adenine <=> Diphosphate + tRNA containing 6-isopentenyladenosine (R01122, EC 2.5.1.75). Catalysed by tRNA dimethylallyltransferase: miaA (K1I41_10975).
L-Valine <=> 3-Methyl-2-oxobutanoic acid. L-Valine + H2O + NAD+ <=> 3-Methyl-2-oxobutanoic acid + Ammonia + NADH + H+ (R01434, EC 1.4.1.9). Catalysed by leucine dehydrogenase: K1I41_09685.
L-Isoleucine <=> (S)-3-Methyl-2-oxopentanoic acid. L-Isoleucine + NAD+ + H2O <=> (S)-3-Methyl-2-oxopentanoic acid + Ammonia + NADH + H+ (R02196, EC 1.4.1.9). Catalysed by leucine dehydrogenase: K1I41_09685.
2-Oxoglutarate <=> Succinyl-CoA. 2-Oxoglutarate + CoA + NAD+ <=> Succinyl-CoA + CO2 + NADH + H+ (R08549, EC 1.2.1.105). Catalysed by 2-oxoglutarate dehydrogenase E1 component: K1I41_05095; dihydrolipoyl dehydrogenase: lpdA; 2-oxoglutarate dehydrogenase E2 component (dihydrolipoamide succinyltransferase): K1I41_00225, odhB (K1I41_05100).
Uroporphyrinogen I <=> Coproporphyrinogen I. Uroporphyrinogen I <=> Coproporphyrinogen I + 4 CO2 (R04972, EC 4.1.1.37). Catalysed by uroporphyrinogen decarboxylase: hemE.
Heme <=> Heme O. Heme + H2O + trans,trans-Farnesyl diphosphate <=> Heme O + Diphosphate (R07411, EC 2.5.1.141). Catalysed by heme o synthase: cyoE (K1I41_05730).
Heme O <=> Heme A. Heme O + H2O + 2 Acceptor <=> Heme A + 2 Reduced acceptor (R07412, EC 1.17.99.9). Catalysed by heme a synthase: K1I41_07745.
3-Phospho-D-glycerate <=> 3-Phospho-D-glyceroyl phosphate. ATP + 3-Phospho-D-glycerate <=> ADP + 3-Phospho-D-glyceroyl phosphate (R01512, EC 2.7.2.3). Catalysed by phosphoglycerate kinase: K1I41_03785.
3-Phospho-D-glycerate <=> 3-Phosphonooxypyruvate. 3-Phospho-D-glycerate + NAD+ <=> 3-Phosphonooxypyruvate + NADH + H+ (R01513, EC 1.1.1.95). Catalysed by D-3-phosphoglycerate dehydrogenase / 2-oxoglutarate reductase: K1I41_04695, K1I41_08945.
L-Serine <=> Pyruvate. L-Serine <=> Pyruvate + Ammonia (R00220, EC 4.3.1.17). Catalysed by L-serine dehydratase: K1I41_10285.
O-Phospho-L-serine <=> 3-Phosphonooxypyruvate. O-Phospho-L-serine + 2-Oxoglutarate <=> 3-Phosphonooxypyruvate + L-Glutamate (R04173, EC 2.6.1.52). Catalysed by phosphoserine aminotransferase: serC (K1I41_08950).
L-Serine <=> L-Cysteine. L-Serine + Hydrogen sulfide <=> L-Cysteine + H2O (R00891, EC 4.2.1.22). Catalysed by cystathionine beta-synthase: K1I41_00815, K1I41_08580.
L-Serine <=> L-Cystathionine. L-Serine + L-Homocysteine <=> L-Cystathionine + H2O (R01290, EC 4.2.1.22). Catalysed by cystathionine beta-synthase: K1I41_00815, K1I41_08580.
L-Cystathionine <=> L-Homocysteine. L-Cystathionine + H2O <=> L-Homocysteine + Ammonia + Pyruvate (R01286, EC 4.4.1.13). Catalysed by cysteine-S-conjugate beta-lyase: K1I41_03415.
2-Oxo-5-methylthiopentanoic acid <=> Homomethionine. 2-Oxo-5-methylthiopentanoic acid + L-Amino acid <=> Homomethionine + 2-Oxo acid (R08622, EC 2.6.1.-). Catalysed by branched-chain amino acid aminotransferase: K1I41_11450, K1I41_12295.
2-Phospho-D-glycerate <=> Phosphoenolpyruvate. 2-Phospho-D-glycerate <=> Phosphoenolpyruvate + H2O (R00658, EC 4.2.1.11). Catalysed by enolase 1/2/3: eno (K1I41_06740).
2-Phospho-D-glycerate <=> 3-Phospho-D-glycerate (R01518, EC 5.4.2.12). Catalysed by 2,3-bisphosphoglycerate-independent phosphoglycerate mutase: gpmI (K1I41_01565).
Ammonia <=> L-Glutamine. L-Glutamine + H2O <=> L-Glutamate + Ammonia (R00256, EC 6.3.5.5). Catalysed by carbamoyl-phosphate synthase large subunit: carB; carbamoyl-phosphate synthase small subunit: carA.
L-Proline <=> (S)-1-Pyrroline-5-carboxylate. L-Proline + Quinone <=> (S)-1-Pyrroline-5-carboxylate + Hydroquinone (R01253, EC 1.5.5.2). Catalysed by proline dehydrogenase: K1I41_10150.
CDP-diacylglycerol <=> Phosphatidylserine. CDP-diacylglycerol + L-Serine <=> CMP + Phosphatidylserine (R01800, EC 2.7.8.8). Catalysed by CDP-diacylglycerol---serine O-phosphatidyltransferase: K1I41_06985.
Phosphatidylserine <=> Phosphatidylethanolamine. Phosphatidylserine <=> Phosphatidylethanolamine + CO2 (R02055, EC 4.1.1.65). Catalysed by phosphatidylserine decarboxylase: K1I41_08080.
Phosphatidate <=> CDP-diacylglycerol. CTP + Phosphatidate <=> Diphosphate + CDP-diacylglycerol (R01799, EC 2.7.7.41). Catalysed by phosphatidate cytidylyltransferase: K1I41_08085.
Phosphatidate <=> 1-Acyl-sn-glycerol 3-phosphate. Phosphatidate + CoA <=> 1-Acyl-sn-glycerol 3-phosphate + Acyl-CoA (R02241, EC 2.3.1.51). Catalysed by 1-acyl-sn-glycerol-3-phosphate acyltransferase: K1I41_04230, K1I41_04450.
1,2-Diacyl-sn-glycerol <=> Phosphatidate. ATP + 1,2-Diacyl-sn-glycerol <=> ADP + Phosphatidate (R02240, EC 2.7.1.107). Catalysed by diacylglycerol kinase (ATP): K1I41_10455.
ADP <=> ATP. ATP + NDP <=> ADP + Nucleoside triphosphate (R00331, EC 2.7.4.6). Catalysed by nucleoside-diphosphate kinase: K1I41_00160.
L-Ornithine <=> L-Glutamate 5-semialdehyde. L-Ornithine + 2-Oxoglutarate <=> L-Glutamate 5-semialdehyde + L-Glutamate (R00667, EC 2.6.1.13). Catalysed by ornithine--oxo-acid transaminase: rocD (K1I41_10705).
S-Adenosylmethioninamine + Putrescine <=> Spermidine. S-Adenosylmethioninamine + Putrescine <=> 5'-Methylthioadenosine + Spermidine (R01920, EC 2.5.1.16). Catalysed by spermidine synthase: K1I41_10200.
sn-Glycerol 3-phosphate <=> Glycerone phosphate. sn-Glycerol 3-phosphate + NAD+ <=> Glycerone phosphate + NADH + H+ (R00842, EC 1.1.1.94). Catalysed by glycerol-3-phosphate dehydrogenase (NAD(P)+): K1I41_03430.
sn-Glycerol 3-phosphate <=> Glycerone phosphate. sn-Glycerol 3-phosphate + NADP+ <=> Glycerone phosphate + NADPH + H+ (R00844, EC 1.1.1.94). Catalysed by glycerol-3-phosphate dehydrogenase (NAD(P)+): K1I41_03430.
D-Ribulose 5-phosphate <=> D-Xylulose 5-phosphate (R01529, EC 5.1.3.1). Catalysed by ribulose-phosphate 3-epimerase: rpe (K1I41_06215).
2-Polyprenyl-6-methoxy-1,4-benzoquinone <=> 2-Polyprenyl-3-methyl-6-methoxy-1,4-benzoquinone. 2-Polyprenyl-6-methoxy-1,4-benzoquinone + S-Adenosyl-L-methionine <=> 2-Polyprenyl-3-methyl-6-methoxy-1,4-benzoquinone + S-Adenosyl-L-homocysteine (R08774). Catalysed by demethylmenaquinone methyltransferase / 2-methoxy-6-polyprenyl-1,4-benzoquinol methylase: ubiE.
D-Fructose 6-phosphate <=> D-Fructose 1,6-bisphosphate. ATP + D-Fructose 6-phosphate <=> ADP + D-Fructose 1,6-bisphosphate (R00756, EC 2.7.1.11). Catalysed by 6-phosphofructokinase 1: pfkA (K1I41_08790); 6-phosphofructokinase 2: K1I41_11965.
D-Fructose 1,6-bisphosphate <=> Glycerone phosphate + D-Glyceraldehyde 3-phosphate (R01068, EC 4.1.2.13). Catalysed by fructose-bisphosphate aldolase, class II: fbaA (K1I41_05960).
D-Glyceraldehyde 3-phosphate <=> Glycerone phosphate (R01015, EC 5.3.1.1). Catalysed by triosephosphate isomerase (TIM): tpiA (K1I41_11150).
D-Glyceraldehyde 3-phosphate <=> 3-Phospho-D-glyceroyl phosphate. D-Glyceraldehyde 3-phosphate + Orthophosphate + NAD+ <=> 3-Phospho-D-glyceroyl phosphate + NADH + H+ (R01061, EC 1.2.1.12). Catalysed by glyceraldehyde 3-phosphate dehydrogenase (phosphorylating): gap (K1I41_00110), K1I41_00550, gap (K1I41_08795).
D-Glyceraldehyde 3-phosphate + D-Fructose 6-phosphate <=> D-Erythrose 4-phosphate + D-Xylulose 5-phosphate. D-Fructose 6-phosphate + D-Glyceraldehyde 3-phosphate <=> D-Erythrose 4-phosphate + D-Xylulose 5-phosphate (R01067, EC 2.2.1.1). Catalysed by transketolase: K1I41_07435, K1I41_07440.
D-Glyceraldehyde 3-phosphate + Sedoheptulose 7-phosphate <=> D-Xylulose 5-phosphate + D-Ribose 5-phosphate. Sedoheptulose 7-phosphate + D-Glyceraldehyde 3-phosphate <=> D-Ribose 5-phosphate + D-Xylulose 5-phosphate (R01641, EC 2.2.1.1). Catalysed by transketolase: K1I41_07435, K1I41_07440.
D-Ribose 5-phosphate <=> 5-Phospho-alpha-D-ribose 1-diphosphate. ATP + D-Ribose 5-phosphate <=> AMP + 5-Phospho-alpha-D-ribose 1-diphosphate (R01049, EC 2.7.6.1). Catalysed by ribose-phosphate pyrophosphokinase: K1I41_04920.
D-Ribose 5-phosphate <=> D-Ribulose 5-phosphate (R01056, EC 5.3.1.6). Catalysed by ribose 5-phosphate isomerase B: rpiB (K1I41_03915).
D-Glyceraldehyde 3-phosphate + Sedoheptulose 7-phosphate <=> D-Erythrose 4-phosphate + D-Fructose 6-phosphate. Sedoheptulose 7-phosphate + D-Glyceraldehyde 3-phosphate <=> D-Erythrose 4-phosphate + D-Fructose 6-phosphate (R08575, EC 2.2.1.2). Catalysed by transaldolase: fsa (K1I41_11180).
D-Fructose 6-phosphate <=> D-Fructose 1,6-bisphosphate. D-Fructose 1,6-bisphosphate + H2O <=> D-Fructose 6-phosphate + Orthophosphate (R00762, EC 3.1.3.11). Catalysed by fructose-1,6-bisphosphatase I: fbp (K1I41_02275).
2-Oxoadipate <=> Glutaryl-CoA. 2-Oxoadipate + CoA + NAD+ <=> Glutaryl-CoA + CO2 + NADH + H+ (R01933, EC 1.2.1.-). Catalysed by dihydrolipoyl dehydrogenase: lpdA; 2-oxoglutarate dehydrogenase E2 component (dihydrolipoamide succinyltransferase): K1I41_00225, odhB.
Glutaryl-CoA <=> Crotonoyl-CoA. Glutaryl-CoA + Electron-transferring flavoprotein <=> Crotonoyl-CoA + Reduced electron-transferring flavoprotein + CO2 (R02488, EC 1.3.8.6). Catalysed by glutaryl-CoA dehydrogenase: K1I41_05395.
L-Arginine <=> Agmatine. L-Arginine <=> Agmatine + CO2 (R00566, EC 4.1.1.19). Catalysed by arginine decarboxylase: K1I41_10160.
Agmatine <=> N-Carbamoylputrescine. Agmatine + H2O <=> N-Carbamoylputrescine + Ammonia (R01416, EC 3.5.3.12). Catalysed by agmatine deiminase: K1I41_10560.
Propanoyl-CoA <=> (S)-Methylmalonyl-CoA. ATP + Propanoyl-CoA + HCO3- <=> ADP + Orthophosphate + (S)-Methylmalonyl-CoA (R01859, EC 6.4.1.3). Catalysed by propionyl-CoA carboxylase beta subunit: K1I41_04935.
Isocitrate <=> Oxalosuccinate. Isocitrate + NADP+ <=> Oxalosuccinate + NADPH + H+ (R01899, EC 1.1.1.42). Catalysed by isocitrate dehydrogenase: K1I41_03185, K1I41_09635.
Oxalosuccinate <=> 2-Oxoglutarate. Oxalosuccinate <=> 2-Oxoglutarate + CO2 (R00268, EC 1.1.1.42). Catalysed by isocitrate dehydrogenase: K1I41_03185, K1I41_09635.
(S)-Malate <=> Fumarate. (S)-Malate <=> Fumarate + H2O (R01082, EC 4.2.1.2). Catalysed by fumarate hydratase, class II: fumC (K1I41_10580).
D-Glucose 1-phosphate <=> alpha-D-Glucose 6-phosphate (R00959, EC 5.4.2.2). Catalysed by phosphoglucomutase: K1I41_11900.
alpha-D-Glucose 6-phosphate <=> beta-D-Glucose 6-phosphate (R02739, EC 5.3.1.9). Catalysed by glucose-6-phosphate isomerase: pgi (K1I41_03105).
alpha-D-Glucose 6-phosphate <=> beta-D-Fructose 6-phosphate (R02740, EC 5.3.1.9). Catalysed by glucose-6-phosphate isomerase: pgi.
alpha-D-Glucose 6-phosphate <=> D-Fructose 6-phosphate (R13199, EC 5.3.1.9). Catalysed by glucose-6-phosphate isomerase: pgi.
D-Glucose 1-phosphate <=> D-Glucose 6-phosphate (R08639, EC 5.4.2.2). Catalysed by phosphoglucomutase: K1I41_11900.
D-Glucose 6-phosphate <=> D-Fructose 6-phosphate (R00771, EC 5.3.1.9). Catalysed by glucose-6-phosphate isomerase: pgi.
Starch <=> Maltose + Dextrin. Starch <=> Dextrin + Maltose (R02112, EC 3.2.1.1). Catalysed by alpha-amylase: K1I41_00785.
Maltodextrin <=> Maltose. Maltodextrin + H2O <=> Maltose (R11262, EC 3.2.1.1). Catalysed by alpha-amylase: K1I41_00785.
Succinate <=> Succinyl-CoA. ATP + Succinate + CoA <=> ADP + Orthophosphate + Succinyl-CoA (R00405, EC 6.2.1.5). Catalysed by succinyl-CoA synthetase alpha subunit: sucD (K1I41_09975); succinyl-CoA synthetase beta subunit: sucC (K1I41_10075).
Succinate <=> Fumarate. Quinone + Succinate <=> Hydroquinone + Fumarate (R02164, EC 1.3.5.1). Catalysed by succinate dehydrogenase flavoprotein subunit: K1I41_02925; succinate dehydrogenase iron-sulfur subunit: K1I41_02920; succinate dehydrogenase cytochrome b subunit: K1I41_02930.
L-Threonine <=> Glycine. L-Threonine <=> Glycine + Acetaldehyde (R00751, EC 4.1.2.48). Catalysed by threonine aldolase: K1I41_08565.
Links Echinenone and 3'-Hydroxyechinenone. Echinenone + 2 Reduced ferredoxin + H+ + Oxygen <=> 3'-Hydroxyechinenone + 2 Oxidized ferredoxin + H2O (R07561, EC 1.14.15.24). Catalysed by beta-carotene 3-hydroxylase: K1I41_11710.
Links 3'-Hydroxyechinenone and Adonixanthin. 3'-Hydroxyechinenone + 2 Reduced ferredoxin + H+ + Oxygen <=> Adonixanthin + 2 Oxidized ferredoxin + H2O (R07569, EC 1.14.15.24). Catalysed by beta-carotene 3-hydroxylase: K1I41_11710.
Echinenone <=> 3-Hydroxyechinenone. Echinenone + 2 Reduced ferredoxin + H+ + Oxygen <=> 3-Hydroxyechinenone + 2 Oxidized ferredoxin + H2O (R07562, EC 1.14.15.24). Catalysed by beta-carotene 3-hydroxylase: K1I41_11710.
3-Hydroxyechinenone <=> Adonixanthin. 3-Hydroxyechinenone + 2 Reduced ferredoxin + H+ + Oxygen <=> Adonixanthin + 2 Oxidized ferredoxin + H2O (R07570, EC 1.14.15.24). Catalysed by beta-carotene 3-hydroxylase: K1I41_11710.
Fe-coproporphyrin III <=> Coproporphyrin III. Fe-coproporphyrin III + 2 H+ <=> Coproporphyrin III + Fe2+ (R11329, EC 4.99.1.9). Catalysed by protoporphyrin/coproporphyrin ferrochelatase: hemH.
Aminofructose 6-phosphate <=> Iminoerythrose 4-phosphate. Aminofructose 6-phosphate + D-Ribose 5-phosphate <=> Iminoerythrose 4-phosphate + Sedoheptulose 7-phosphate (R06590, EC 2.2.1.1). Catalysed by transketolase: K1I41_07435, K1I41_07440.
AMP <=> ADP. ATP + AMP <=> 2 ADP (R00127, EC 2.7.4.3). Catalysed by adenylate kinase: K1I41_06470.
IMP <=> 1-(5'-Phosphoribosyl)-5-formamido-4-imidazolecarboxamide. IMP + H2O <=> 1-(5'-Phosphoribosyl)-5-formamido-4-imidazolecarboxamide (R01127, EC 3.5.4.10). Catalysed by phosphoribosylaminoimidazolecarboxamide formyltransferase / IMP cyclohydrolase: purH (K1I41_05945).
IMP <=> Xanthosine 5'-phosphate. IMP + NAD+ + H2O <=> Xanthosine 5'-phosphate + NADH + H+ (R01130, EC 1.1.1.205). Catalysed by IMP dehydrogenase: guaB (K1I41_09720).
Xanthosine 5'-phosphate <=> Xanthine. Xanthosine 5'-phosphate + Diphosphate <=> Xanthine + 5-Phospho-alpha-D-ribose 1-diphosphate (R02142, EC 2.4.2.8). Catalysed by hypoxanthine phosphoribosyltransferase: hpt (K1I41_06465).
Xanthosine 5'-phosphate <=> Xanthosine. Xanthosine 5'-phosphate + H2O <=> Xanthosine + Orthophosphate (R02719, EC 3.1.3.5). Catalysed by 5'-nucleotidase: K1I41_11060; 5'/3'-nucleotidase: surE (K1I41_05905).
Xanthosine <=> Xanthine. Xanthosine + Orthophosphate <=> Xanthine + alpha-D-Ribose 1-phosphate (R02297, EC 2.4.2.1). Catalysed by purine-nucleoside phosphorylase: K1I41_00120.
L-Asparagine <=> L-Aspartate. L-Asparagine + H2O <=> L-Aspartate + Ammonia (R00485, EC 3.5.1.1). Catalysed by L-asparaginase: K1I41_05120.
Sulfate <=> Adenylyl sulfate. ATP + Sulfate <=> Diphosphate + Adenylyl sulfate (R00529, EC 2.7.7.4). Catalysed by sulfate adenylyltransferase subunit 1: K1I41_06855; sulfate adenylyltransferase subunit 2: cysD (K1I41_06850).
5-Phosphoribosylamine <=> 5-Phospho-alpha-D-ribose 1-diphosphate. 5-Phosphoribosylamine + Diphosphate + L-Glutamate <=> L-Glutamine + 5-Phospho-alpha-D-ribose 1-diphosphate + H2O (R01072, EC 2.4.2.14). Catalysed by amidophosphoribosyltransferase: K1I41_02990.
L-Leucine <=> 4-Methyl-2-oxopentanoate. L-Leucine + H2O + NAD+ <=> 4-Methyl-2-oxopentanoate + Ammonia + NADH + H+ (R01088, EC 1.4.1.9). Catalysed by leucine dehydrogenase: K1I41_09685.
L-Leucine <=> 4-Methyl-2-oxopentanoate. L-Leucine + 2-Oxoglutarate <=> 4-Methyl-2-oxopentanoate + L-Glutamate (R01090, EC 2.6.1.42). Catalysed by branched-chain amino acid aminotransferase: K1I41_11450, K1I41_12295.
N-Acetylornithine <=> N-Acetyl-L-glutamate 5-semialdehyde. N-Acetylornithine + 2-Oxoglutarate <=> N-Acetyl-L-glutamate 5-semialdehyde + L-Glutamate (R02283, EC 2.6.1.11). Catalysed by acetylornithine/N-succinyldiaminopimelate aminotransferase: K1I41_07845.
(S)-3-Hydroxybutanoyl-CoA <=> Crotonoyl-CoA. (S)-3-Hydroxybutanoyl-CoA <=> Crotonoyl-CoA + H2O (R03026, EC 4.2.1.150). Catalysed by short-chain-enoyl-CoA hydratase: K1I41_04435.
5-Phosphoribosylamine <=> 5'-Phosphoribosylglycinamide. ATP + 5-Phosphoribosylamine + Glycine <=> ADP + Orthophosphate + 5'-Phosphoribosylglycinamide (R04144, EC 6.3.4.13). Catalysed by phosphoribosylamine---glycine ligase: purD (K1I41_04065).
5'-Phosphoribosylglycinamide <=> 5'-Phosphoribosyl-N-formylglycinamide. 10-Formyltetrahydrofolate + 5'-Phosphoribosylglycinamide <=> Tetrahydrofolate + 5'-Phosphoribosyl-N-formylglycinamide (R04325, EC 2.1.2.2). Catalysed by phosphoribosylglycinamide formyltransferase 1: K1I41_03060.
5'-Phosphoribosyl-N-formylglycinamide <=> 2-(Formamido)-N1-(5'-phosphoribosyl)acetamidine. ATP + 5'-Phosphoribosyl-N-formylglycinamide + L-Glutamine + H2O <=> ADP + Orthophosphate + 2-(Formamido)-N1-(5'-phosphoribosyl)acetamidine + L-Glutamate (R04463, EC 6.3.5.3). Catalysed by phosphoribosylformylglycinamidine synthase: purL (K1I41_11325).
2-(Formamido)-N1-(5'-phosphoribosyl)acetamidine <=> Aminoimidazole ribotide. ATP + 2-(Formamido)-N1-(5'-phosphoribosyl)acetamidine <=> ADP + Orthophosphate + Aminoimidazole ribotide (R04208, EC 6.3.3.1). Catalysed by phosphoribosylformylglycinamidine cyclo-ligase: K1I41_11600.
Aminoimidazole ribotide <=> 5-Carboxyamino-1-(5-phospho-D-ribosyl)imidazole. ATP + Aminoimidazole ribotide + HCO3- <=> ADP + Orthophosphate + 5-Carboxyamino-1-(5-phospho-D-ribosyl)imidazole (R07404, EC 6.3.4.18). Catalysed by 5-(carboxyamino)imidazole ribonucleotide synthase: K1I41_06450.
5-Carboxyamino-1-(5-phospho-D-ribosyl)imidazole <=> 1-(5-Phospho-D-ribosyl)-5-amino-4-imidazolecarboxylate (R07405, EC 5.4.99.18). Catalysed by 5-(carboxyamino)imidazole ribonucleotide mutase: purE (K1I41_06445).
1-(5-Phospho-D-ribosyl)-5-amino-4-imidazolecarboxylate <=> 1-(5'-Phosphoribosyl)-5-amino-4-(N-succinocarboxamide)-imidazole. ATP + 1-(5-Phospho-D-ribosyl)-5-amino-4-imidazolecarboxylate + L-Aspartate <=> ADP + Orthophosphate + 1-(5'-Phosphoribosyl)-5-amino-4-(N-succinocarboxamide)-imidazole (R04591, EC 6.3.2.6). Catalysed by phosphoribosylaminoimidazole-succinocarboxamide synthase: K1I41_10770.
1-(5'-Phosphoribosyl)-5-amino-4-(N-succinocarboxamide)-imidazole <=> 1-(5'-Phosphoribosyl)-5-amino-4-imidazolecarboxamide. 1-(5'-Phosphoribosyl)-5-amino-4-(N-succinocarboxamide)-imidazole <=> Fumarate + 1-(5'-Phosphoribosyl)-5-amino-4-imidazolecarboxamide (R04559, EC 4.3.2.2). Catalysed by adenylosuccinate lyase: purB (K1I41_09725).
1-(5'-Phosphoribosyl)-5-amino-4-imidazolecarboxamide <=> 1-(5'-Phosphoribosyl)-5-formamido-4-imidazolecarboxamide. 10-Formyltetrahydrofolate + 1-(5'-Phosphoribosyl)-5-amino-4-imidazolecarboxamide <=> Tetrahydrofolate + 1-(5'-Phosphoribosyl)-5-formamido-4-imidazolecarboxamide (R04560, EC 2.1.2.3). Catalysed by phosphoribosylaminoimidazolecarboxamide formyltransferase / IMP cyclohydrolase: purH.
5'-Phosphoribosylglycinamide <=> 5'-Phosphoribosyl-N-formylglycinamide. Formate + ATP + 5'-Phosphoribosylglycinamide <=> ADP + Orthophosphate + 5'-Phosphoribosyl-N-formylglycinamide (R06974, EC 6.3.1.21). Catalysed by phosphoribosylglycinamide formyltransferase 2: purT (K1I41_01640).
2-Octaprenyl-6-methoxy-1,4-benzoquinone <=> 2-Octaprenyl-3-methyl-6-methoxy-1,4-benzoquinone. 2-Octaprenyl-6-methoxy-1,4-benzoquinone + S-Adenosyl-L-methionine <=> 2-Octaprenyl-3-methyl-6-methoxy-1,4-benzoquinone + S-Adenosyl-L-homocysteine (R04990). Catalysed by demethylmenaquinone methyltransferase / 2-methoxy-6-polyprenyl-1,4-benzoquinol methylase: ubiE.
(S)-3-Methyl-2-oxopentanoic acid + Enzyme N6-(lipoyl)lysine <=> [Dihydrolipoyllysine-residue (2-methylpropanoyl)transferase] S-(2-methylbutanoyl)dihydrolipoyllysine + CO2 (R04225, EC 1.2.4.4). Catalysed by 2-oxoisovalerate dehydrogenase E1 component: K1I41_09275.
Prephytoene diphosphate <=> all-trans-Phytoene + Diphosphate (R07270, EC 2.5.1.32). Catalysed by 15-cis-phytoene synthase: K1I41_11705.
Enzyme N6-(dihydrolipoyl)lysine + NAD+ <=> Enzyme N6-(lipoyl)lysine + NADH + H+ (R07618, EC 1.8.1.4). Catalysed by dihydrolipoyl dehydrogenase: lpdA.

[Other genes on the map]
K1I41_10555: carbon-nitrogen hydrolase [K12251; EC 3.5.1.53]

This pathway is Biosynthesis of secondary metabolites - Flavobacterium litorale.
KEGG pathway flo01110

[Modules complete in this genome]
C10-C20 isoprenoid biosynthesis, bacteria (M00364)
Heme biosynthesis, plants and bacteria, glutamate => heme (M00121)
Lycopene biosynthesis, geranylgeranyl-PP => lycopene (M00097)
dTDP-L-Rha biosynthesis, Glc-1P => dTDP-L-Rha (M00793)
Zeaxanthin biosynthesis, lycopene => beta-carotene => zeaxanthin (M01045)

[Related pathways]
Glycolysis / Gluconeogenesis; Citrate cycle (TCA cycle); Pentose phosphate pathway; Ascorbate and aldarate metabolism; Mycolic acid biosynthesis; Ubiquinone and other terpenoid-quinone biosynthesis; Arginine biosynthesis; Purine metabolism; Alanine, aspartate and glutamate metabolism; Glycine, serine and threonine metabolism; Monobactam biosynthesis; Cysteine and methionine metabolism; Valine, leucine and isoleucine degradation; Valine, leucine and isoleucine biosynthesis; Lysine biosynthesis; Histidine metabolism; Tryptophan metabolism; Phenylalanine, tyrosine and tryptophan biosynthesis; Cyanoamino acid metabolism; Starch and sucrose metabolism; Streptomycin biosynthesis; Polyketide sugar unit biosynthesis; Acarbose and validamycin biosynthesis; Glycerophospholipid metabolism; alpha-Linolenic acid metabolism; Glyoxylate and dicarboxylate metabolism; Butanoate metabolism; Riboflavin metabolism; Pantothenate and CoA biosynthesis; Porphyrin metabolism; Terpenoid backbone biosynthesis; Carotenoid biosynthesis
